Path2Models BMID000000140727: Butanoate metabolism
Organism: Aminobacterium colombiense (strain DSM 12261 / ALA-1)
16 reactions and 33 genes.
The model assigns no subsystems; reactions are grouped by the KEGG pathway of their KEGG reaction, so a group may be only a fragment of its pathway. Arrows are two-way because the pipeline did not curate directions.

1. succinyl-CoA:acetoacetate CoA-transferase (MNXR3946_i), EC 2.8.3.5
   acetoacetate + succinyl-CoA(5-) <-> acetoacetyl-CoA(4-) + succinate(2-)  (intracellular)
   Genes: AMICO_RS06165
   KEGG R00410

2. Acetyl-CoA:acetyl-CoA C-acetyltransferase (MNXR341_i), EC 2.3.1.16, 2.3.1.9
   CoA + acetoacetyl-CoA(4-) <-> 2 acetyl-CoA(4-)  (intracellular)
   Genes: AMICO_RS06160
   KEGG R00238

3. pyruvate:ferredoxin 2-oxidoreductase (CoA-acetylating) (MNXR56605_i), EC 1.2.7.-, 1.2.7.1
   H(+) + CO(2) + reduced ferredoxin + acetyl-CoA(4-) <-> CoA + oxidized ferredoxin + pyruvate  (intracellular)
   Genes: AMICO_RS06690 or AMICO_RS06695 or porA or AMICO_RS06705 or lpdA or AMICO_RS08090 or AMICO_RS08115 or AMICO_RS08120 or nifJ or MetaCyc_GHQ0_532_MONOMER or MetaCyc_GHQ0_831_MONOMER or MetaCyc_GHQ0_1061_MONOMER or MetaCyc_GHQ0_1123_MONOMER or MetaCyc_GHQ0_1365_MONOMER or MetaCyc_GHQ0_1366_MONOMER or MetaCyc_GHQ0_1503_MONOMER or MetaCyc_GHQ0_1588_MONOMER
   KEGG R01196

4. 4-aminobutyrate transaminase (pyruvate dependent) (MNXR22781_i), EC 2.6.1.-, 2.6.1.96
   4-oxobutanoate + L-alanine zwitterion <-> 4-aminobutanoate + pyruvate  (intracellular)
   Genes: AMICO_RS08620
   KEGG R10178

5. 4-aminobutanoate:2-oxoglutarate aminotransferase (MNXR30569_i), EC 2.6.1.19
   4-oxobutanoate + L-glutamate <-> 4-aminobutanoate + 2-oxoglutarate  (intracellular)
   Genes: AMICO_RS08620
   KEGG R01648

6. Acetyl-CoA:formate C-acetyltransferase (MNXR4175_i), EC 1.97.1.4, 2.3.1.54
   CoA + pyruvate <-> acetyl-CoA(4-) + formate  (intracellular)
   Genes: AMICO_RS06690 or AMICO_RS06695 or porA or AMICO_RS06705 or lpdA or AMICO_RS08090 or AMICO_RS08115 or AMICO_RS08120
   KEGG R00212

7. (S)-3-hydroxy-3-methylglutaryl-CoA acetoacetate-lyase (acetyl-CoA-forming) (MNXR2984_i), EC 4.1.3.4
   acetoacetate + acetyl-CoA(4-) <-> (3S)-3-hydroxy-3-methylglutaryl-CoA(5-)  (intracellular)
   Genes: AMICO_RS06745
   KEGG R01360

8. Butanoyl-CoA:acetate CoA-transferase (MNXR980_i), EC 2.8.3.8
   acetyl-CoA(4-) + butyrate <-> butanoyl-CoA + acetate  (intracellular)
   Genes: AMICO_RS06170 or MetaCyc_GHQ0_1260_MONOMER
   KEGG R01179

9. butanoyl-CoA:phosphate butanoyltransferase (MNXR5821_i), EC 2.3.1.19
   CoA + butanoyl phosphate(2-) <-> butanoyl-CoA + phosphate  (intracellular)
   Genes: AMICO_RS09365 or AMICO_RS09370 or MetaCyc_GHQ0_1899_MONOMER or MetaCyc_GHQ0_1900_MONOMER
   KEGG R01174

10. Butanoate:CoA ligase (AMP-forming) (MNXR2039_i), EC 6.2.1.2, 6.2.1.30
   diphosphate(3-) + AMP + butanoyl-CoA <-> CoA + ATP + butyrate  (intracellular)
   Genes: AMICO_RS06170
   KEGG R01176

11. ATP:butanoate 1-phosphotransferase (MNXR6040_i), EC 2.7.2.7
   ATP + butyrate <-> butanoyl phosphate(2-) + ADP  (intracellular)
   Genes: buk or buk or MetaCyc_GHQ0_1898_MONOMER or MetaCyc_GHQ0_1901_MONOMER
   KEGG R01688

12. butanal:NADP+ oxidoreductase (CoA-acylating) (MNXR6304_i), EC 1.2.1.10, 1.2.1.57
   H(+) + butanoyl-CoA + NADPH <-> butanal + CoA + NADP(+)  (intracellular)
   KEGG R01173

13. R03545 (MNXR5472_i), EC 1.1.1.-
   H(+) + butanal + NADPH <-> butan-1-ol + NADP(+)  (intracellular)
   KEGG R03545

14. Maleate cis-trans-isomerase (MNXR3385_i), EC 5.2.1.1
   fumarate(2-) <-> maleate(2-)  (intracellular)
   Genes: AMICO_RS02525
   KEGG R01087

15. Glutaconyl-1-CoA carboxy-lyase (MNXR8533_i), EC 1.3.8.6, 4.1.1.70
   H(+) + trans-glutaconyl-CoA <-> CO(2) + crotonoyl-CoA(4-)  (intracellular)
   Genes: MetaCyc_GHQ0_270_MONOMER or MetaCyc_GHQ0_919_MONOMER
   KEGG R03028

16. (S)-3-Hydroxybutanoyl-CoA hydro-lyase (MNXR1863_i), EC 4.2.1.-, 4.2.1.116, 4.2.1.17, 4.2.1.55
   H2O + crotonoyl-CoA(4-) <-> (S)-3-hydroxybutanoyl-CoA(4-)  (intracellular)
   KEGG R03026